One subsystem of AGORA2 Enterococcus faecium EnGen0305, a genome-scale metabolic model of Enterococcus faecium EnGen0305, version 2.01: 5 reactions and 5 genes.

reaction | equation | compartment | EC | gene rule | PMID
Dimethylallyltranstransferase | Dimethylallyl diphosphate + Isopentenyl diphosphate => Geranyl diphosphate + Diphosphate | cytosol | 2.5.1.1 | unknown genes and UK3_RS14450 | -
Geranyltranstransferase | Geranyl diphosphate + Isopentenyl diphosphate => Farnesyl diphosphate + Diphosphate | cytosol | 2.5.1.10 | unknown genes and UK3_RS14450) or UK3_RS14450 | -
Farnesyltranstransferase | Farnesyl diphosphate + Isopentenyl diphosphate => 2-trans,6-trans,10-trans-geranylgeranyl diphosphate(3-) + Diphosphate | cytosol | 2.5.1.29 | UK3_RS13630 or UK3_RS13635 | -
Farnesyltranstransferase (Trans, Trans, Cis-Geranylgeranyl Diphosphate-Generating) | Farnesyl diphosphate + Isopentenyl diphosphate => Diphosphate + trans,trans,cis-Geranylgeranyl diphosphate | cytosol | 2.5.1.- | UK3_RS08420 | -
Squalene epoxidase (nad[c]) | proton + Nicotinamide adenine dinucleotide - reduced + O2 + squalene => (S)-2,3-epoxysqualene + Water + Nicotinamide adenine dinucleotide | cytosol | - | E6A31_RS04150 [WP_002298541.1] | -

Subsystem: Cholesterol metabolism